Lactobacillus sp. 66c (Tjmoutinho/Lactobacillus): Pyruvate metabolism
Organism: Lactobacillus equicursoris 66c
10 reactions and 13 genes.
The model file names no subsystems; reactions are grouped by the subsystem or pathway that their identifiers have in BiGG, VMH, KEGG or MetaCyc, so a group may be only a fragment of its pathway.

reaction | equation | compartment | EC | gene rule | PMID
(R)-Lactate:ferricytochrome-c 2-oxidoreductase | 2 Cytochrome c3+ + D-Lactate <-> Pyruvate + 2 H+ + 2 Cytochrome c2+ | cytosol | 1.1.2.4 | 872326_._3_._peg_._1692 or 872326_._3_._peg_._1988 or 872326_._3_._peg_._592 | -
Pyruvate:oxygen 2-oxidoreductase (phosphorylating) | O2 + Phosphate + Pyruvate + H+ -> CO2 + H2O2 + Acetylphosphate | cytosol | 1.2.3.3 | 872326_._3_._peg_._1480 or 872326_._3_._peg_._205 | -
diphosphate:acetate phosphotransferase | PPi + Acetate <-> Phosphate + Acetylphosphate | cytosol | 2.7.2.12 | 872326_._3_._peg_._38 | -
ATP:pyruvate,water phosphotransferase | H2O + ATP + Pyruvate -> Phosphate + AMP + Phosphoenolpyruvate + 3 H+ | cytosol | 2.7.9.2 | 872326_._3_._peg_._1482 | -
phosphate:oxaloacetate carboxy-lyase (adding phosphate;phosphoenolpyruvate-forming) | Phosphate + Oxaloacetate + H+ <-> H2O + CO2 + Phosphoenolpyruvate | cytosol | 4.1.1.31 | 872326_._3_._peg_._1190 or 872326_._3_._peg_._981 | -
(R)-Lactate:NAD+ oxidoreductase | NAD + D-Lactate <-> NADH + Pyruvate + H+ | cytosol | 1.1.1.28 | (872326_._3_._peg_._1692 or 872326_._3_._peg_._1988 or 872326_._3_._peg_._592) or (872326_._3_._peg_._1692 or 872326_._3_._peg_._1988 or 872326_._3_._peg_._592) | -
(S)-Lactate:ferricytochrome-c 2-oxidoreductase | 2 Cytochrome c3+ + L-Lactate <-> Pyruvate + 2 H+ + 2 Cytochrome c2+ | cytosol | 1.1.2.3 | 872326_._3_._peg_._1846 or 872326_._3_._peg_._576 | -
oxaloacetate carboxy-lyase (pyruvate-forming) | Oxaloacetate + H+ -> CO2 + Pyruvate | cytosol | 1.1.1.38, 1.1.1.40, 4.1.1.112 | 872326_._3_._peg_._1619 | -
(S)-malate:NAD+ oxidoreductase (decarboxylating) | NAD + L-Malate -> NADH + CO2 + Pyruvate | cytosol | 1.1.1.38, 1.1.1.39 | 872326_._3_._peg_._2 | -
Pyruvaldehyde:NAD+ oxidoreductase | H2O + NAD + 2-Oxopropanal -> NADH + Pyruvate + 2 H+ | cytosol | 1.2.1.22, 1.2.1.23, 1.2.1.3 | - | -